Glutathione metabolism in Lactiplantibacillus plantarum
Subsystem of Lactobacillus plantarum strain Lp90 (Tjmoutinho/Lactobacillus), a genome-scale metabolic model of Lactiplantibacillus plantarum. It holds 5 reactions and 5 genes.
The model file names no subsystems; reactions are grouped by the subsystem or pathway that their identifiers have in BiGG, VMH, KEGG or MetaCyc, so a group may be only a fragment of its pathway.

1. L-cysteinylglycine dipeptidase, EC 3.4.11.1, 3.4.11.2, 3.4.11.23
   H2O + Cys-Gly ⇌ Glycine + L-Cysteine  (cytosol)
   Genes: 1590_._142_._peg_._242 or 1590_._142_._peg_._1439

2. gamma-L-Glutamyl-L-cysteine:glycine ligase (ADP-forming), EC 6.3.2.3
   ATP + Glycine + gamma-Glutamylcysteine → ADP + Phosphate + GSH + H+  (cytosol)
   Genes: 1590_._142_._peg_._2137

3. Glutathione:hydrogen-peroxide oxidoreductase, EC 1.11.1.9
   H2O2 + 2 GSH → 2 H2O + Oxidized glutathione  (cytosol)
   Genes: 1590_._142_._peg_._210 or 1590_._142_._peg_._210

4. Thiosulfate:thiol sulfurtransferase, EC 2.8.1.3
   2 GSH + H2S2O3 ⇌ H+ + Sulfite + Oxidized glutathione + H2S  (cytosol)
   Genes: 1590_._142_._peg_._1988

5. L-Glutamate:L-cysteine gamma-ligase (ADP-forming), EC 6.3.2.2
   ATP + L-Glutamate + L-Cysteine → ADP + Phosphate + H+ + gamma-Glutamylcysteine  (cytosol)
   Genes: 1590_._142_._peg_._2137